A KEGG organism pathway
Organism: Saccharolobus solfataricus SARC-C (Prokaryotes > Archaea > Thermoproteota > Saccharolobus)
Genes are placed on KEGG's reference pathway by orthology. The organism may not use every step.

## Reactions
  2-Oxoglutarate + Taurine => L-Glutamate + Sulfoacetaldehyde. Taurine + 2-Oxoglutarate <=> Sulfoacetaldehyde + L-Glutamate (R01684, EC 2.6.1.55). Catalysed by taurine---2-oxoglutarate transaminase: SULC_0521.
  Taurine => 5-L-Glutamyl-taurine. (5-L-Glutamyl)-peptide + Taurine <=> Peptide + 5-L-Glutamyl-taurine (R01687, EC 2.3.2.2). Catalysed by gamma-glutamyltranspeptidase / glutathione hydrolase: SULC_0989.

Name of this pathway: Taurine and hypotaurine metabolism - Saccharolobus solfataricus SARC-C
KEGG pathway ssof00430
Class: Metabolism > Metabolism of other amino acids
